4-aminobutanoate degradation V in an organism or community that the file does not name
Subsystem of Fischerella-sp-NIES-3754 (paromita98/RECONSTRUCTION-OF-GENOME-SCALE-METABOLIC-MODEL), a genome-scale metabolic model of an organism or community that the file does not name. It holds 7 reactions and 2 genes.

1. L-Glutamate:NAD+ oxidoreductase (deaminating), EC 1.4.1.2
   H2O + NAD + L-Glutamate <-> H+ + NH3 + NADH + 2-Oxoglutarate  (cytosol)

2. beta-alanine:2-oxoglutarate aminotransferase, EC 2.6.1.120
   2-Oxoglutarate + beta-Alanine <-> L-Glutamate + 3-Oxopropanoate  (cytosol)
   Genes: NZ_AP017305_1_2842600_2843820

3. Butanoyl-CoA:acetate CoA-transferase, EC 2.8.3.1, 2.8.3.8
   Acetate + Butyryl-CoA <-> Acetyl-CoA + Butyrate  (cytosol)
   Genes: NZ_AP017305_1_3022753_3021707

4. Acetoacetyl-CoA:acetate CoA-transferase, EC 2.8.3.1, 2.8.3.8
   Acetate + Acetoacetyl-CoA <-> Acetyl-CoA + Acetoacetate  (cytosol)
   Genes: NZ_AP017305_1_3022753_3021707

5. 3-hydroxy-5-oxohexanoyl-CoA:acetate CoA-transferase, EC 2.8.3.1, 2.8.3.8
   H+ + Acetyl-CoA + 3-Hydroxy-5-oxohexanoate <-> Acetate + 3-Hydroxy-5-oxohexanoyl-CoA  (cytosol)
   Genes: NZ_AP017305_1_3022753_3021707

6. Acyl-CoA:acetate CoA-transferase, EC 2.8.3.1, 2.8.3.8
   Acetate + Acyl-CoA -> H+ + Acetyl-CoA + Alkanate  (cytosol)
   Genes: NZ_AP017305_1_3022753_3021707

7. Acetyl-CoA:hexanoate-CoA transferase, EC 2.8.3.1, 2.8.3.8
   Acetyl-CoA + Hexanoate <-> Acetate + Hexanoyl-CoA  (cytosol)
   Genes: NZ_AP017305_1_3022753_3021707

Genes: NZ_AP017305_1_2842600_2843820, NZ_AP017305_1_3022753_3021707